One subsystem of Shewanella oneidensis MR-1 (ModelSEED/ProjectNotebooks), a genome-scale metabolic model of Shewanella oneidensis: 5 reactions and 9 genes.
The model file names no subsystems; reactions are grouped by the subsystem or pathway that their identifiers have in BiGG, VMH, KEGG or MetaCyc, so a group may be only a fragment of its pathway.

- 2 Acetyl-CoA <=> CoA + Acetoacetyl-CoA in the cytosol. Acetyl-CoA:acetyl-CoA C-acetyltransferase (EC 2.3.1.9), encoded by peg_2806 or peg_1542 or peg_20.
- NAD + (S)-3-Hydroxybutyryl-CoA <=> H+ + NADH + Acetoacetyl-CoA in the cytosol. (S)-3-Hydroxybutanoyl-CoA:NAD+ oxidoreductase (EC 1.1.1.211, 1.1.1.35), encoded by peg_21 or peg_1545 or peg_2805.
- (S)-3-Hydroxybutyryl-CoA <=> (R)-3-Hydroxybutanoyl-CoA in the cytosol. (S)-3-Hydroxybutanoyl-CoA 3-epimerase (EC 5.1.2.3), encoded by peg_21 or peg_2805.
- (S)-3-Hydroxybutyryl-CoA <=> Crotonyl-CoA + H2O in the cytosol. (S)-3-Hydroxybutanoyl-CoA hydro-lyase (EC 4.2.1.-, 4.2.1.17, 4.2.1.55), encoded by peg_3550 or peg_21 or peg_538 or peg_2805.
- FAD + Butyryl-CoA <=> Crotonyl-CoA + FADH2 in the cytosol. Butanoyl-CoA:oxygen 2-oxidoreductase (EC 1.3.3.6, 1.3.8.1, 1.3.99.-), encoded by peg_1732.

Subsystem: Fatty Acid Degradation